Pathway: Caprolactam degradation - Mesorhizobium sp. ANAO-SY3R2
KEGG pathway mess00930
Organism: Mesorhizobium sp. ANAO-SY3R2 (Prokaryotes > Bacteria > Alphaproteobacteria > Mesorhizobium)
The steps and any description are KEGG's general ones. This genome's genes are matched to them by orthology.
Class: Metabolism > Xenobiotics biodegradation and metabolism

Reactions
  Adipyl-CoA => 5-Carboxy-2-pentenoyl-CoA. Adipyl-CoA + FAD <=> 5-Carboxy-2-pentenoyl-CoA + FADH2 (R06943, EC 1.3.99.-). Catalysed by acyl-CoA dehydrogenase: ABSY17_01380, ABSY17_03595.
  5-Carboxy-2-pentenoyl-CoA => (3S)-3-Hydroxyadipyl-CoA. 5-Carboxy-2-pentenoyl-CoA + H2O <=> (3S)-3-Hydroxyadipyl-CoA (R06942, EC 4.2.1.17). Catalysed by enoyl-CoA hydratase: ABSY17_21100; 3-hydroxyacyl-CoA dehydrogenase / enoyl-CoA hydratase / 3-hydroxybutyryl-CoA epimerase: ABSY17_20155.
  (3S)-3-Hydroxyadipyl-CoA => 3-Oxoadipyl-CoA. (3S)-3-Hydroxyadipyl-CoA + NAD+ <=> 3-Oxoadipyl-CoA + NADH + H+ (R06941, EC 1.1.1.35). Catalysed by 3-hydroxyacyl-CoA dehydrogenase / enoyl-CoA hydratase / 3-hydroxybutyryl-CoA epimerase: ABSY17_20155.
